# Cardiolipin Biosynthesis CL(i-15:0/16:0/i-16:0/a-21:0) (SMP0688394)

Organism: Rattus norvegicus
Category: Metabolite Pathway / Metabolic
Propagated by homology from SMP0236058

## Summary
Cardiolipin (CL) is an important component of the inner mitochondrial membrane where it constitutes about 20% of the total lipid composition. It is essential for the optimal function of numerous enzymes that are involved in mitochondrial energy metabolism (Wikipedia). Cardiolipin biosynthesis occurs mainly in the mitochondria, but there also exists an alternative synthesis route for CDP-diacylglycerol that takes place in the endoplasmic reticulum. This second route may supplement this pathway. All membrane-localized enzymes are coloured dark green in the image. First, dihydroxyacetone phosphate (or glycerone phosphate) from glycolysis is used by the cytosolic enzyme glycerol-3-phosphate dehydrogenase [NAD(+)] to synthesize sn-glycerol 3-phosphate. Second, the mitochondrial outer membrane enzyme glycerol-3-phosphate acyltransferase esterifies an acyl-group to the sn-1 position of sn-glycerol 3-phosphate to form 1-acyl-sn-glycerol 3-phosphate (lysophosphatidic acid or LPA). Third, the enzyme 1-acyl-sn-glycerol-3-phosphate acyltransferase converts LPA into phosphatidic acid (PA or 1,2-diacyl-sn-glycerol 3-phosphate) by esterifying an acyl-group to the sn-2 position of the glycerol backbone. PA is then transferred to the inner mitochondrial membrane to continue cardiolipin synthesis. Fourth, magnesium-dependent phosphatidate cytidylyltransferase catalyzes the conversion of PA into CDP-diacylglycerol. Fifth, CDP-diacylglycerol--glycerol-3-phosphate 3-phosphatidyltransferase synthesizes phosphatidylglycerophosphate (PGP). Sixth, phosphatidylglycerophosphatase and protein-tyrosine phosphatase dephosphorylates PGP to form phosphatidylglycerol (PG). Last, cardiolipin synthase catalyzes the synthesis of cardiolipin by transferring a phosphatidyl group from a second CDP-diacylglycerol to PG. It requires a divalent metal cation cofactor.

## References
PMID 15057822, PMID 22673903, PMID 15489334, PMID 15632090